Reactions with no subsystem in Saccharomyces cerevisiae S288C (part 129 of 132)
Subsystem of modelSCE_PH20 (edkerk/pcSecYeastSpecies), a genome-scale metabolic model of Saccharomyces cerevisiae S288C. It holds 21264 reactions and 874 genes.

reaction | equation | compartment | EC | gene rule | PMID
r_YKL010C_peptide_translation | 5938 H2O + 2969 ATP + 2969 GTP + 66 Ala-tRNA(Ala) + 71 Arg-tRNA(Arg) + 73 Asn-tRNA(Asn) + 112 Asp-tRNA(Asp) + 23 Cys-tRNA(Cys) + 38 Gln-tRNA(Gln) + 128 Glu-tRNA(Glu) + 78 Gly-tRNA(Gly) + 34 His-tRNA(His) + 110 Ile-tRNA(Ile) + 167 Leu-tRNA(Leu) + 79 Lys-tRNA(Lys) + 34 Met-tRNA(Met) + 77 Phe-tRNA(Phe) + 44 Pro-tRNA(Pro) + 139 Ser-tRNA(Ser) + 78 Thr-tRNA(Thr) + 7 Trp-tRNA(Trp) + 43 Tyr-tRNA(Tyr) + 83 Val-tRNA(Val) -> 5938 H+ + 5938 phosphate + 2969 ADP + 2969 GDP + 66 tRNA(Ala) + 71 tRNA(Arg) + 73 tRNA(Asn) + 112 tRNA(Asp) + 23 tRNA(Cys) + 38 tRNA(Gln) + 128 tRNA(Glu) + 78 tRNA(Gly) + 34 tRNA(His) + 110 tRNA(Ile) + 167 tRNA(Leu) + 79 tRNA(Lys) + 34 tRNA(Met) + 77 tRNA(Phe) + 44 tRNA(Pro) + 139 tRNA(Ser) + 78 tRNA(Thr) + 7 tRNA(Trp) + 43 tRNA(Tyr) + 83 tRNA(Val) + YKL010C_peptide | cytoplasm | - | - | -
r_YKL014C_peptide_translation | 7062 H2O + 3531 ATP + 3531 GTP + 68 Ala-tRNA(Ala) + 64 Arg-tRNA(Arg) + 126 Asn-tRNA(Asn) + 88 Asp-tRNA(Asp) + 15 Cys-tRNA(Cys) + 57 Gln-tRNA(Gln) + 117 Glu-tRNA(Glu) + 52 Gly-tRNA(Gly) + 25 His-tRNA(His) + 152 Ile-tRNA(Ile) + 211 Leu-tRNA(Leu) + 139 Lys-tRNA(Lys) + 38 Met-tRNA(Met) + 94 Phe-tRNA(Phe) + 51 Pro-tRNA(Pro) + 173 Ser-tRNA(Ser) + 105 Thr-tRNA(Thr) + 25 Trp-tRNA(Trp) + 68 Tyr-tRNA(Tyr) + 97 Val-tRNA(Val) -> 7062 H+ + 7062 phosphate + 3531 ADP + 3531 GDP + 68 tRNA(Ala) + 64 tRNA(Arg) + 126 tRNA(Asn) + 88 tRNA(Asp) + 15 tRNA(Cys) + 57 tRNA(Gln) + 117 tRNA(Glu) + 52 tRNA(Gly) + 25 tRNA(His) + 152 tRNA(Ile) + 211 tRNA(Leu) + 139 tRNA(Lys) + 38 tRNA(Met) + 94 tRNA(Phe) + 51 tRNA(Pro) + 173 tRNA(Ser) + 105 tRNA(Thr) + 25 tRNA(Trp) + 68 tRNA(Tyr) + 97 tRNA(Val) + YKL014C_peptide | cytoplasm | - | - | -
r_YKL021C_peptide_translation | 1878 H2O + 939 ATP + 939 GTP + 22 Ala-tRNA(Ala) + 22 Arg-tRNA(Arg) + 23 Asn-tRNA(Asn) + 31 Asp-tRNA(Asp) + 8 Cys-tRNA(Cys) + 12 Gln-tRNA(Gln) + 35 Glu-tRNA(Glu) + 24 Gly-tRNA(Gly) + 17 His-tRNA(His) + 31 Ile-tRNA(Ile) + 42 Leu-tRNA(Leu) + 50 Lys-tRNA(Lys) + 10 Met-tRNA(Met) + 21 Phe-tRNA(Phe) + 9 Pro-tRNA(Pro) + 37 Ser-tRNA(Ser) + 27 Thr-tRNA(Thr) + 6 Trp-tRNA(Trp) + 13 Tyr-tRNA(Tyr) + 29 Val-tRNA(Val) -> 1878 H+ + 1878 phosphate + 939 ADP + 939 GDP + 22 tRNA(Ala) + 22 tRNA(Arg) + 23 tRNA(Asn) + 31 tRNA(Asp) + 8 tRNA(Cys) + 12 tRNA(Gln) + 35 tRNA(Glu) + 24 tRNA(Gly) + 17 tRNA(His) + 31 tRNA(Ile) + 42 tRNA(Leu) + 50 tRNA(Lys) + 10 tRNA(Met) + 21 tRNA(Phe) + 9 tRNA(Pro) + 37 tRNA(Ser) + 27 tRNA(Thr) + 6 tRNA(Trp) + 13 tRNA(Tyr) + 29 tRNA(Val) + YKL021C_peptide | cytoplasm | - | - | -
r_YKL078W_peptide_translation | 2946 H2O + 1473 ATP + 1473 GTP + 41 Ala-tRNA(Ala) + 47 Arg-tRNA(Arg) + 29 Asn-tRNA(Asn) + 35 Asp-tRNA(Asp) + 13 Cys-tRNA(Cys) + 29 Gln-tRNA(Gln) + 51 Glu-tRNA(Glu) + 42 Gly-tRNA(Gly) + 10 His-tRNA(His) + 50 Ile-tRNA(Ile) + 72 Leu-tRNA(Leu) + 55 Lys-tRNA(Lys) + 18 Met-tRNA(Met) + 25 Phe-tRNA(Phe) + 29 Pro-tRNA(Pro) + 64 Ser-tRNA(Ser) + 39 Thr-tRNA(Thr) + 5 Trp-tRNA(Trp) + 24 Tyr-tRNA(Tyr) + 58 Val-tRNA(Val) -> 2946 H+ + 2946 phosphate + 1473 ADP + 1473 GDP + 41 tRNA(Ala) + 47 tRNA(Arg) + 29 tRNA(Asn) + 35 tRNA(Asp) + 13 tRNA(Cys) + 29 tRNA(Gln) + 51 tRNA(Glu) + 42 tRNA(Gly) + 10 tRNA(His) + 50 tRNA(Ile) + 72 tRNA(Leu) + 55 tRNA(Lys) + 18 tRNA(Met) + 25 tRNA(Phe) + 29 tRNA(Pro) + 64 tRNA(Ser) + 39 tRNA(Thr) + 5 tRNA(Trp) + 24 tRNA(Tyr) + 58 tRNA(Val) + YKL078W_peptide | cytoplasm | - | - | -
r_YKL082C_peptide_translation | 1742 H2O + 871 ATP + 871 GTP + 28 Ala-tRNA(Ala) + 32 Arg-tRNA(Arg) + 16 Asn-tRNA(Asn) + 36 Asp-tRNA(Asp) + 21 Gln-tRNA(Gln) + 55 Glu-tRNA(Glu) + 18 Gly-tRNA(Gly) + 2 His-tRNA(His) + 21 Ile-tRNA(Ile) + 30 Leu-tRNA(Leu) + 84 Lys-tRNA(Lys) + 12 Met-tRNA(Met) + 7 Phe-tRNA(Phe) + 12 Pro-tRNA(Pro) + 29 Ser-tRNA(Ser) + 11 Thr-tRNA(Thr) + 3 Trp-tRNA(Trp) + 4 Tyr-tRNA(Tyr) + 14 Val-tRNA(Val) -> 1742 H+ + 1742 phosphate + 871 ADP + 871 GDP + 28 tRNA(Ala) + 32 tRNA(Arg) + 16 tRNA(Asn) + 36 tRNA(Asp) + 21 tRNA(Gln) + 55 tRNA(Glu) + 18 tRNA(Gly) + 2 tRNA(His) + 21 tRNA(Ile) + 30 tRNA(Leu) + 84 tRNA(Lys) + 12 tRNA(Met) + 7 tRNA(Phe) + 12 tRNA(Pro) + 29 tRNA(Ser) + 11 tRNA(Thr) + 3 tRNA(Trp) + 4 tRNA(Tyr) + 14 tRNA(Val) + YKL082C_peptide | cytoplasm | - | - | -
r_YKL099C_peptide_translation | 1006 H2O + 503 ATP + 503 GTP + 9 Ala-tRNA(Ala) + 21 Arg-tRNA(Arg) + 10 Asn-tRNA(Asn) + 15 Asp-tRNA(Asp) + 20 Gln-tRNA(Gln) + 18 Glu-tRNA(Glu) + 7 Gly-tRNA(Gly) + 9 His-tRNA(His) + 7 Ile-tRNA(Ile) + 22 Leu-tRNA(Leu) + 41 Lys-tRNA(Lys) + 9 Met-tRNA(Met) + 9 Phe-tRNA(Phe) + 3 Pro-tRNA(Pro) + 23 Ser-tRNA(Ser) + 11 Thr-tRNA(Thr) + Trp-tRNA(Trp) + 5 Tyr-tRNA(Tyr) + 11 Val-tRNA(Val) -> 1006 H+ + 1006 phosphate + 503 ADP + 503 GDP + 9 tRNA(Ala) + 21 tRNA(Arg) + 10 tRNA(Asn) + 15 tRNA(Asp) + 20 tRNA(Gln) + 18 tRNA(Glu) + 7 tRNA(Gly) + 9 tRNA(His) + 7 tRNA(Ile) + 22 tRNA(Leu) + 41 tRNA(Lys) + 9 tRNA(Met) + 9 tRNA(Phe) + 3 tRNA(Pro) + 23 tRNA(Ser) + 11 tRNA(Thr) + tRNA(Trp) + 5 tRNA(Tyr) + 11 tRNA(Val) + YKL099C_peptide | cytoplasm | - | - | -
r_YKL143W_peptide_translation | 1858 H2O + 929 ATP + 929 GTP + 24 Ala-tRNA(Ala) + 22 Arg-tRNA(Arg) + 26 Asn-tRNA(Asn) + 53 Asp-tRNA(Asp) + 20 Gln-tRNA(Gln) + 60 Glu-tRNA(Glu) + 20 Gly-tRNA(Gly) + 7 His-tRNA(His) + 19 Ile-tRNA(Ile) + 32 Leu-tRNA(Leu) + 44 Lys-tRNA(Lys) + 10 Met-tRNA(Met) + 19 Phe-tRNA(Phe) + 16 Pro-tRNA(Pro) + 37 Ser-tRNA(Ser) + 13 Thr-tRNA(Thr) + Trp-tRNA(Trp) + 16 Tyr-tRNA(Tyr) + 25 Val-tRNA(Val) -> 1858 H+ + 1858 phosphate + 929 ADP + 929 GDP + 24 tRNA(Ala) + 22 tRNA(Arg) + 26 tRNA(Asn) + 53 tRNA(Asp) + 20 tRNA(Gln) + 60 tRNA(Glu) + 20 tRNA(Gly) + 7 tRNA(His) + 19 tRNA(Ile) + 32 tRNA(Leu) + 44 tRNA(Lys) + 10 tRNA(Met) + 19 tRNA(Phe) + 16 tRNA(Pro) + 37 tRNA(Ser) + 13 tRNA(Thr) + tRNA(Trp) + 16 tRNA(Tyr) + 25 tRNA(Val) + YKL143W_peptide | cytoplasm | - | - | -
r_YKL145W_peptide_translation | 1874 H2O + 937 ATP + 937 GTP + 32 Ala-tRNA(Ala) + 33 Arg-tRNA(Arg) + 19 Asn-tRNA(Asn) + 40 Asp-tRNA(Asp) + 6 Cys-tRNA(Cys) + 12 Gln-tRNA(Gln) + 38 Glu-tRNA(Glu) + 36 Gly-tRNA(Gly) + 3 His-tRNA(His) + 29 Ile-tRNA(Ile) + 35 Leu-tRNA(Leu) + 36 Lys-tRNA(Lys) + 13 Met-tRNA(Met) + 14 Phe-tRNA(Phe) + 26 Pro-tRNA(Pro) + 26 Ser-tRNA(Ser) + 26 Thr-tRNA(Thr) + 3 Trp-tRNA(Trp) + 11 Tyr-tRNA(Tyr) + 30 Val-tRNA(Val) -> 1874 H+ + 1874 phosphate + 937 ADP + 937 GDP + 32 tRNA(Ala) + 33 tRNA(Arg) + 19 tRNA(Asn) + 40 tRNA(Asp) + 6 tRNA(Cys) + 12 tRNA(Gln) + 38 tRNA(Glu) + 36 tRNA(Gly) + 3 tRNA(His) + 29 tRNA(Ile) + 35 tRNA(Leu) + 36 tRNA(Lys) + 13 tRNA(Met) + 14 tRNA(Phe) + 26 tRNA(Pro) + 26 tRNA(Ser) + 26 tRNA(Thr) + 3 tRNA(Trp) + 11 tRNA(Tyr) + 30 tRNA(Val) + YKL145W_peptide | cytoplasm | - | - | -
r_YKL156W_peptide_translation | 334 H2O + 167 ATP + 167 GTP + 6 Ala-tRNA(Ala) + 4 Arg-tRNA(Arg) + Asn-tRNA(Asn) + 2 Asp-tRNA(Asp) + 5 Cys-tRNA(Cys) + 3 Gln-tRNA(Gln) + 3 Glu-tRNA(Glu) + 5 Gly-tRNA(Gly) + 3 His-tRNA(His) + 2 Ile-tRNA(Ile) + 9 Leu-tRNA(Leu) + 7 Lys-tRNA(Lys) + 2 Met-tRNA(Met) + 3 Phe-tRNA(Phe) + 4 Pro-tRNA(Pro) + 7 Ser-tRNA(Ser) + 10 Thr-tRNA(Thr) + Tyr-tRNA(Tyr) + 6 Val-tRNA(Val) -> 334 H+ + 334 phosphate + 167 ADP + 167 GDP + 6 tRNA(Ala) + 4 tRNA(Arg) + tRNA(Asn) + 2 tRNA(Asp) + 5 tRNA(Cys) + 3 tRNA(Gln) + 3 tRNA(Glu) + 5 tRNA(Gly) + 3 tRNA(His) + 2 tRNA(Ile) + 9 tRNA(Leu) + 7 tRNA(Lys) + 2 tRNA(Met) + 3 tRNA(Phe) + 4 tRNA(Pro) + 7 tRNA(Ser) + 10 tRNA(Thr) + tRNA(Tyr) + 6 tRNA(Val) + YKL156W_peptide | cytoplasm | - | - | -
r_YKL172W_peptide_translation | 1714 H2O + 857 ATP + 857 GTP + 28 Ala-tRNA(Ala) + 27 Arg-tRNA(Arg) + 14 Asn-tRNA(Asn) + 34 Asp-tRNA(Asp) + 20 Gln-tRNA(Gln) + 70 Glu-tRNA(Glu) + 16 Gly-tRNA(Gly) + 11 His-tRNA(His) + 8 Ile-tRNA(Ile) + 30 Leu-tRNA(Leu) + 70 Lys-tRNA(Lys) + 9 Met-tRNA(Met) + 12 Phe-tRNA(Phe) + 8 Pro-tRNA(Pro) + 30 Ser-tRNA(Ser) + 14 Thr-tRNA(Thr) + Trp-tRNA(Trp) + 5 Tyr-tRNA(Tyr) + 21 Val-tRNA(Val) -> 1714 H+ + 1714 phosphate + 857 ADP + 857 GDP + 28 tRNA(Ala) + 27 tRNA(Arg) + 14 tRNA(Asn) + 34 tRNA(Asp) + 20 tRNA(Gln) + 70 tRNA(Glu) + 16 tRNA(Gly) + 11 tRNA(His) + 8 tRNA(Ile) + 30 tRNA(Leu) + 70 tRNA(Lys) + 9 tRNA(Met) + 12 tRNA(Phe) + 8 tRNA(Pro) + 30 tRNA(Ser) + 14 tRNA(Thr) + tRNA(Trp) + 5 tRNA(Tyr) + 21 tRNA(Val) + YKL172W_peptide | cytoplasm | - | - | -
r_YKL180W_peptide_translation | 742 H2O + 371 ATP + 371 GTP + 28 Ala-tRNA(Ala) + 19 Arg-tRNA(Arg) + 8 Asn-tRNA(Asn) + 2 Asp-tRNA(Asp) + 12 Gln-tRNA(Gln) + 11 Glu-tRNA(Glu) + 10 Gly-tRNA(Gly) + 4 His-tRNA(His) + 8 Ile-tRNA(Ile) + 10 Leu-tRNA(Leu) + 17 Lys-tRNA(Lys) + 2 Met-tRNA(Met) + 5 Phe-tRNA(Phe) + 5 Pro-tRNA(Pro) + 13 Ser-tRNA(Ser) + 11 Thr-tRNA(Thr) + 2 Trp-tRNA(Trp) + 6 Tyr-tRNA(Tyr) + 12 Val-tRNA(Val) -> 742 H+ + 742 phosphate + 371 ADP + 371 GDP + 28 tRNA(Ala) + 19 tRNA(Arg) + 8 tRNA(Asn) + 2 tRNA(Asp) + 12 tRNA(Gln) + 11 tRNA(Glu) + 10 tRNA(Gly) + 4 tRNA(His) + 8 tRNA(Ile) + 10 tRNA(Leu) + 17 tRNA(Lys) + 2 tRNA(Met) + 5 tRNA(Phe) + 5 tRNA(Pro) + 13 tRNA(Ser) + 11 tRNA(Thr) + 2 tRNA(Trp) + 6 tRNA(Tyr) + 12 tRNA(Val) + YKL180W_peptide | cytoplasm | - | - | -
r_YKL186C_peptide_translation | 742 H2O + 371 ATP + 371 GTP + 11 Ala-tRNA(Ala) + 8 Arg-tRNA(Arg) + 23 Asn-tRNA(Asn) + 13 Asp-tRNA(Asp) + 3 Cys-tRNA(Cys) + 13 Gln-tRNA(Gln) + 2 Glu-tRNA(Glu) + 10 Gly-tRNA(Gly) + 3 His-tRNA(His) + 13 Ile-tRNA(Ile) + 12 Leu-tRNA(Leu) + 8 Lys-tRNA(Lys) + 8 Met-tRNA(Met) + 11 Phe-tRNA(Phe) + 11 Pro-tRNA(Pro) + 7 Ser-tRNA(Ser) + 12 Thr-tRNA(Thr) + 2 Trp-tRNA(Trp) + 4 Tyr-tRNA(Tyr) + 11 Val-tRNA(Val) -> 742 H+ + 742 phosphate + 371 ADP + 371 GDP + 11 tRNA(Ala) + 8 tRNA(Arg) + 23 tRNA(Asn) + 13 tRNA(Asp) + 3 tRNA(Cys) + 13 tRNA(Gln) + 2 tRNA(Glu) + 10 tRNA(Gly) + 3 tRNA(His) + 13 tRNA(Ile) + 12 tRNA(Leu) + 8 tRNA(Lys) + 8 tRNA(Met) + 11 tRNA(Phe) + 11 tRNA(Pro) + 7 tRNA(Ser) + 12 tRNA(Thr) + 2 tRNA(Trp) + 4 tRNA(Tyr) + 11 tRNA(Val) + YKL186C_peptide | cytoplasm | - | - | -
r_YKR024C_peptide_translation | 2974 H2O + 1487 ATP + 1487 GTP + 42 Ala-tRNA(Ala) + 40 Arg-tRNA(Arg) + 38 Asn-tRNA(Asn) + 44 Asp-tRNA(Asp) + 9 Cys-tRNA(Cys) + 25 Gln-tRNA(Gln) + 42 Glu-tRNA(Glu) + 47 Gly-tRNA(Gly) + 27 His-tRNA(His) + 45 Ile-tRNA(Ile) + 68 Leu-tRNA(Leu) + 68 Lys-tRNA(Lys) + 19 Met-tRNA(Met) + 31 Phe-tRNA(Phe) + 27 Pro-tRNA(Pro) + 62 Ser-tRNA(Ser) + 47 Thr-tRNA(Thr) + 4 Trp-tRNA(Trp) + 16 Tyr-tRNA(Tyr) + 42 Val-tRNA(Val) -> 2974 H+ + 2974 phosphate + 1487 ADP + 1487 GDP + 42 tRNA(Ala) + 40 tRNA(Arg) + 38 tRNA(Asn) + 44 tRNA(Asp) + 9 tRNA(Cys) + 25 tRNA(Gln) + 42 tRNA(Glu) + 47 tRNA(Gly) + 27 tRNA(His) + 45 tRNA(Ile) + 68 tRNA(Leu) + 68 tRNA(Lys) + 19 tRNA(Met) + 31 tRNA(Phe) + 27 tRNA(Pro) + 62 tRNA(Ser) + 47 tRNA(Thr) + 4 tRNA(Trp) + 16 tRNA(Tyr) + 42 tRNA(Val) + YKR024C_peptide | cytoplasm | - | - | -
r_YKR057W_peptide_translation | 354 H2O + 177 ATP + 177 GTP + 7 Ala-tRNA(Ala) + 7 Arg-tRNA(Arg) + 6 Asn-tRNA(Asn) + 7 Asp-tRNA(Asp) + Cys-tRNA(Cys) + 3 Gln-tRNA(Gln) + 6 Glu-tRNA(Glu) + 6 Gly-tRNA(Gly) + His-tRNA(His) + 4 Ile-tRNA(Ile) + 7 Leu-tRNA(Leu) + 5 Lys-tRNA(Lys) + 2 Met-tRNA(Met) + 2 Pro-tRNA(Pro) + 8 Ser-tRNA(Ser) + 2 Thr-tRNA(Thr) + Trp-tRNA(Trp) + 5 Tyr-tRNA(Tyr) + 8 Val-tRNA(Val) -> 354 H+ + 354 phosphate + 177 ADP + 177 GDP + 7 tRNA(Ala) + 7 tRNA(Arg) + 6 tRNA(Asn) + 7 tRNA(Asp) + tRNA(Cys) + 3 tRNA(Gln) + 6 tRNA(Glu) + 6 tRNA(Gly) + tRNA(His) + 4 tRNA(Ile) + 7 tRNA(Leu) + 5 tRNA(Lys) + 2 tRNA(Met) + 2 tRNA(Pro) + 8 tRNA(Ser) + 2 tRNA(Thr) + tRNA(Trp) + 5 tRNA(Tyr) + 8 tRNA(Val) + YKR057W_peptide | cytoplasm | - | - | -
r_YKR060W_peptide_translation | 1102 H2O + 551 ATP + 551 GTP + 7 Ala-tRNA(Ala) + 16 Arg-tRNA(Arg) + 17 Asn-tRNA(Asn) + 16 Asp-tRNA(Asp) + 4 Cys-tRNA(Cys) + 11 Gln-tRNA(Gln) + 15 Glu-tRNA(Glu) + 11 Gly-tRNA(Gly) + 6 His-tRNA(His) + 30 Ile-tRNA(Ile) + 29 Leu-tRNA(Leu) + 31 Lys-tRNA(Lys) + 6 Met-tRNA(Met) + 8 Phe-tRNA(Phe) + 12 Pro-tRNA(Pro) + 21 Ser-tRNA(Ser) + 12 Thr-tRNA(Thr) + 10 Tyr-tRNA(Tyr) + 13 Val-tRNA(Val) -> 1102 H+ + 1102 phosphate + 551 ADP + 551 GDP + 7 tRNA(Ala) + 16 tRNA(Arg) + 17 tRNA(Asn) + 16 tRNA(Asp) + 4 tRNA(Cys) + 11 tRNA(Gln) + 15 tRNA(Glu) + 11 tRNA(Gly) + 6 tRNA(His) + 30 tRNA(Ile) + 29 tRNA(Leu) + 31 tRNA(Lys) + 6 tRNA(Met) + 8 tRNA(Phe) + 12 tRNA(Pro) + 21 tRNA(Ser) + 12 tRNA(Thr) + 10 tRNA(Tyr) + 13 tRNA(Val) + YKR060W_peptide | cytoplasm | - | - | -
r_YKR081C_peptide_translation | 1382 H2O + 691 ATP + 691 GTP + 14 Ala-tRNA(Ala) + 17 Arg-tRNA(Arg) + 12 Asn-tRNA(Asn) + 29 Asp-tRNA(Asp) + 2 Cys-tRNA(Cys) + 15 Gln-tRNA(Gln) + 24 Glu-tRNA(Glu) + 21 Gly-tRNA(Gly) + 7 His-tRNA(His) + 17 Ile-tRNA(Ile) + 30 Leu-tRNA(Leu) + 43 Lys-tRNA(Lys) + 17 Met-tRNA(Met) + 21 Phe-tRNA(Phe) + 15 Pro-tRNA(Pro) + 19 Ser-tRNA(Ser) + 16 Thr-tRNA(Thr) + 8 Tyr-tRNA(Tyr) + 18 Val-tRNA(Val) -> 1382 H+ + 1382 phosphate + 691 ADP + 691 GDP + 14 tRNA(Ala) + 17 tRNA(Arg) + 12 tRNA(Asn) + 29 tRNA(Asp) + 2 tRNA(Cys) + 15 tRNA(Gln) + 24 tRNA(Glu) + 21 tRNA(Gly) + 7 tRNA(His) + 17 tRNA(Ile) + 30 tRNA(Leu) + 43 tRNA(Lys) + 17 tRNA(Met) + 21 tRNA(Phe) + 15 tRNA(Pro) + 19 tRNA(Ser) + 16 tRNA(Thr) + 8 tRNA(Tyr) + 18 tRNA(Val) + YKR081C_peptide | cytoplasm | - | - | -
r_YKR094C_peptide_translation | 518 H2O + 259 ATP + 259 GTP + 5 Ala-tRNA(Ala) + 10 Arg-tRNA(Arg) + 5 Asn-tRNA(Asn) + 7 Asp-tRNA(Asp) + 5 Cys-tRNA(Cys) + 7 Gln-tRNA(Gln) + 6 Glu-tRNA(Glu) + 7 Gly-tRNA(Gly) + 2 His-tRNA(His) + 9 Ile-tRNA(Ile) + 14 Leu-tRNA(Leu) + 17 Lys-tRNA(Lys) + 2 Met-tRNA(Met) + 2 Phe-tRNA(Phe) + 6 Pro-tRNA(Pro) + 8 Ser-tRNA(Ser) + 9 Thr-tRNA(Thr) + 3 Tyr-tRNA(Tyr) + 5 Val-tRNA(Val) -> 518 H+ + 518 phosphate + 259 ADP + 259 GDP + 5 tRNA(Ala) + 10 tRNA(Arg) + 5 tRNA(Asn) + 7 tRNA(Asp) + 5 tRNA(Cys) + 7 tRNA(Gln) + 6 tRNA(Glu) + 7 tRNA(Gly) + 2 tRNA(His) + 9 tRNA(Ile) + 14 tRNA(Leu) + 17 tRNA(Lys) + 2 tRNA(Met) + 2 tRNA(Phe) + 6 tRNA(Pro) + 8 tRNA(Ser) + 9 tRNA(Thr) + 3 tRNA(Tyr) + 5 tRNA(Val) + YKR094C_peptide | cytoplasm | - | - | -
r_YLL008W_peptide_translation | 3014 H2O + 1507 ATP + 1507 GTP + 48 Ala-tRNA(Ala) + 47 Arg-tRNA(Arg) + 35 Asn-tRNA(Asn) + 57 Asp-tRNA(Asp) + Cys-tRNA(Cys) + 25 Gln-tRNA(Gln) + 84 Glu-tRNA(Glu) + 46 Gly-tRNA(Gly) + 8 His-tRNA(His) + 46 Ile-tRNA(Ile) + 62 Leu-tRNA(Leu) + 81 Lys-tRNA(Lys) + 21 Met-tRNA(Met) + 24 Phe-tRNA(Phe) + 23 Pro-tRNA(Pro) + 52 Ser-tRNA(Ser) + 34 Thr-tRNA(Thr) + 3 Trp-tRNA(Trp) + 9 Tyr-tRNA(Tyr) + 47 Val-tRNA(Val) -> 3014 H+ + 3014 phosphate + 1507 ADP + 1507 GDP + 48 tRNA(Ala) + 47 tRNA(Arg) + 35 tRNA(Asn) + 57 tRNA(Asp) + tRNA(Cys) + 25 tRNA(Gln) + 84 tRNA(Glu) + 46 tRNA(Gly) + 8 tRNA(His) + 46 tRNA(Ile) + 62 tRNA(Leu) + 81 tRNA(Lys) + 21 tRNA(Met) + 24 tRNA(Phe) + 23 tRNA(Pro) + 52 tRNA(Ser) + 34 tRNA(Thr) + 3 tRNA(Trp) + 9 tRNA(Tyr) + 47 tRNA(Val) + YLL008W_peptide | cytoplasm | - | - | -
r_YLL011W_peptide_translation | 1962 H2O + 981 ATP + 981 GTP + 23 Ala-tRNA(Ala) + 38 Arg-tRNA(Arg) + 32 Asn-tRNA(Asn) + 37 Asp-tRNA(Asp) + 3 Cys-tRNA(Cys) + 15 Gln-tRNA(Gln) + 30 Glu-tRNA(Glu) + 23 Gly-tRNA(Gly) + 16 His-tRNA(His) + 27 Ile-tRNA(Ile) + 26 Leu-tRNA(Leu) + 46 Lys-tRNA(Lys) + 14 Met-tRNA(Met) + 17 Phe-tRNA(Phe) + 14 Pro-tRNA(Pro) + 43 Ser-tRNA(Ser) + 30 Thr-tRNA(Thr) + 7 Trp-tRNA(Trp) + 20 Tyr-tRNA(Tyr) + 29 Val-tRNA(Val) -> 1962 H+ + 1962 phosphate + 981 ADP + 981 GDP + 23 tRNA(Ala) + 38 tRNA(Arg) + 32 tRNA(Asn) + 37 tRNA(Asp) + 3 tRNA(Cys) + 15 tRNA(Gln) + 30 tRNA(Glu) + 23 tRNA(Gly) + 16 tRNA(His) + 27 tRNA(Ile) + 26 tRNA(Leu) + 46 tRNA(Lys) + 14 tRNA(Met) + 17 tRNA(Phe) + 14 tRNA(Pro) + 43 tRNA(Ser) + 30 tRNA(Thr) + 7 tRNA(Trp) + 20 tRNA(Tyr) + 29 tRNA(Val) + YLL011W_peptide | cytoplasm | - | - | -
r_YLL024C_peptide_translation | 2562 H2O + 1281 ATP + 1281 GTP + 59 Ala-tRNA(Ala) + 26 Arg-tRNA(Arg) + 32 Asn-tRNA(Asn) + 48 Asp-tRNA(Asp) + 3 Cys-tRNA(Cys) + 24 Gln-tRNA(Gln) + 53 Glu-tRNA(Glu) + 49 Gly-tRNA(Gly) + 5 His-tRNA(His) + 38 Ile-tRNA(Ile) + 48 Leu-tRNA(Leu) + 52 Lys-tRNA(Lys) + 9 Met-tRNA(Met) + 28 Phe-tRNA(Phe) + 28 Pro-tRNA(Pro) + 39 Ser-tRNA(Ser) + 45 Thr-tRNA(Thr) + Trp-tRNA(Trp) + 10 Tyr-tRNA(Tyr) + 43 Val-tRNA(Val) -> 2562 H+ + 2562 phosphate + 1281 ADP + 1281 GDP + 59 tRNA(Ala) + 26 tRNA(Arg) + 32 tRNA(Asn) + 48 tRNA(Asp) + 3 tRNA(Cys) + 24 tRNA(Gln) + 53 tRNA(Glu) + 49 tRNA(Gly) + 5 tRNA(His) + 38 tRNA(Ile) + 48 tRNA(Leu) + 52 tRNA(Lys) + 9 tRNA(Met) + 28 tRNA(Phe) + 28 tRNA(Pro) + 39 tRNA(Ser) + 45 tRNA(Thr) + tRNA(Trp) + 10 tRNA(Tyr) + 43 tRNA(Val) + YLL024C_peptide | cytoplasm | - | - | -
r_YLL034C_peptide_translation | 3354 H2O + 1677 ATP + 1677 GTP + 51 Ala-tRNA(Ala) + 50 Arg-tRNA(Arg) + 36 Asn-tRNA(Asn) + 56 Asp-tRNA(Asp) + 9 Cys-tRNA(Cys) + 20 Gln-tRNA(Gln) + 80 Glu-tRNA(Glu) + 49 Gly-tRNA(Gly) + 4 His-tRNA(His) + 54 Ile-tRNA(Ile) + 87 Leu-tRNA(Leu) + 69 Lys-tRNA(Lys) + 23 Met-tRNA(Met) + 30 Phe-tRNA(Phe) + 41 Pro-tRNA(Pro) + 71 Ser-tRNA(Ser) + 46 Thr-tRNA(Thr) + 3 Trp-tRNA(Trp) + 9 Tyr-tRNA(Tyr) + 50 Val-tRNA(Val) -> 3354 H+ + 3354 phosphate + 1677 ADP + 1677 GDP + 51 tRNA(Ala) + 50 tRNA(Arg) + 36 tRNA(Asn) + 56 tRNA(Asp) + 9 tRNA(Cys) + 20 tRNA(Gln) + 80 tRNA(Glu) + 49 tRNA(Gly) + 4 tRNA(His) + 54 tRNA(Ile) + 87 tRNA(Leu) + 69 tRNA(Lys) + 23 tRNA(Met) + 30 tRNA(Phe) + 41 tRNA(Pro) + 71 tRNA(Ser) + 46 tRNA(Thr) + 3 tRNA(Trp) + 9 tRNA(Tyr) + 50 tRNA(Val) + YLL034C_peptide | cytoplasm | - | - | -
r_YLL045C_peptide_translation | 1030 H2O + 515 ATP + 515 GTP + 35 Ala-tRNA(Ala) + 11 Arg-tRNA(Arg) + 12 Asn-tRNA(Asn) + 10 Asp-tRNA(Asp) + Cys-tRNA(Cys) + 9 Gln-tRNA(Gln) + 13 Glu-tRNA(Glu) + 13 Gly-tRNA(Gly) + 3 His-tRNA(His) + 12 Ile-tRNA(Ile) + 21 Leu-tRNA(Leu) + 37 Lys-tRNA(Lys) + 4 Met-tRNA(Met) + 7 Phe-tRNA(Phe) + 15 Pro-tRNA(Pro) + 12 Ser-tRNA(Ser) + 14 Thr-tRNA(Thr) + 2 Trp-tRNA(Trp) + 8 Tyr-tRNA(Tyr) + 18 Val-tRNA(Val) -> 1030 H+ + 1030 phosphate + 515 ADP + 515 GDP + 35 tRNA(Ala) + 11 tRNA(Arg) + 12 tRNA(Asn) + 10 tRNA(Asp) + tRNA(Cys) + 9 tRNA(Gln) + 13 tRNA(Glu) + 13 tRNA(Gly) + 3 tRNA(His) + 12 tRNA(Ile) + 21 tRNA(Leu) + 37 tRNA(Lys) + 4 tRNA(Met) + 7 tRNA(Phe) + 15 tRNA(Pro) + 12 tRNA(Ser) + 14 tRNA(Thr) + 2 tRNA(Trp) + 8 tRNA(Tyr) + 18 tRNA(Val) + YLL045C_peptide | cytoplasm | - | - | -
r_YLR002C_peptide_translation | 2658 H2O + 1329 ATP + 1329 GTP + 40 Ala-tRNA(Ala) + 36 Arg-tRNA(Arg) + 42 Asn-tRNA(Asn) + 39 Asp-tRNA(Asp) + 8 Cys-tRNA(Cys) + 19 Gln-tRNA(Gln) + 69 Glu-tRNA(Glu) + 21 Gly-tRNA(Gly) + 9 His-tRNA(His) + 42 Ile-tRNA(Ile) + 71 Leu-tRNA(Leu) + 62 Lys-tRNA(Lys) + 16 Met-tRNA(Met) + 24 Phe-tRNA(Phe) + 25 Pro-tRNA(Pro) + 57 Ser-tRNA(Ser) + 33 Thr-tRNA(Thr) + 2 Trp-tRNA(Trp) + 16 Tyr-tRNA(Tyr) + 33 Val-tRNA(Val) -> 2658 H+ + 2658 phosphate + 1329 ADP + 1329 GDP + 40 tRNA(Ala) + 36 tRNA(Arg) + 42 tRNA(Asn) + 39 tRNA(Asp) + 8 tRNA(Cys) + 19 tRNA(Gln) + 69 tRNA(Glu) + 21 tRNA(Gly) + 9 tRNA(His) + 42 tRNA(Ile) + 71 tRNA(Leu) + 62 tRNA(Lys) + 16 tRNA(Met) + 24 tRNA(Phe) + 25 tRNA(Pro) + 57 tRNA(Ser) + 33 tRNA(Thr) + 2 tRNA(Trp) + 16 tRNA(Tyr) + 33 tRNA(Val) + YLR002C_peptide | cytoplasm | - | - | -
r_YLR009W_peptide_translation | 802 H2O + 401 ATP + 401 GTP + 15 Ala-tRNA(Ala) + 26 Arg-tRNA(Arg) + 9 Asn-tRNA(Asn) + 7 Asp-tRNA(Asp) + 5 Cys-tRNA(Cys) + 8 Gln-tRNA(Gln) + 29 Glu-tRNA(Glu) + 4 Gly-tRNA(Gly) + 3 His-tRNA(His) + 9 Ile-tRNA(Ile) + 13 Leu-tRNA(Leu) + 23 Lys-tRNA(Lys) + 6 Met-tRNA(Met) + 10 Phe-tRNA(Phe) + 5 Pro-tRNA(Pro) + 9 Ser-tRNA(Ser) + 6 Thr-tRNA(Thr) + Trp-tRNA(Trp) + 4 Tyr-tRNA(Tyr) + 8 Val-tRNA(Val) -> 802 H+ + 802 phosphate + 401 ADP + 401 GDP + 15 tRNA(Ala) + 26 tRNA(Arg) + 9 tRNA(Asn) + 7 tRNA(Asp) + 5 tRNA(Cys) + 8 tRNA(Gln) + 29 tRNA(Glu) + 4 tRNA(Gly) + 3 tRNA(His) + 9 tRNA(Ile) + 13 tRNA(Leu) + 23 tRNA(Lys) + 6 tRNA(Met) + 10 tRNA(Phe) + 5 tRNA(Pro) + 9 tRNA(Ser) + 6 tRNA(Thr) + tRNA(Trp) + 4 tRNA(Tyr) + 8 tRNA(Val) + YLR009W_peptide | cytoplasm | - | - | -
r_YLR022C_peptide_translation | 1006 H2O + 503 ATP + 503 GTP + 12 Ala-tRNA(Ala) + 9 Arg-tRNA(Arg) + 14 Asn-tRNA(Asn) + 12 Asp-tRNA(Asp) + 5 Cys-tRNA(Cys) + 14 Gln-tRNA(Gln) + 17 Glu-tRNA(Glu) + 8 Gly-tRNA(Gly) + 4 His-tRNA(His) + 21 Ile-tRNA(Ile) + 24 Leu-tRNA(Leu) + 30 Lys-tRNA(Lys) + 10 Met-tRNA(Met) + 4 Phe-tRNA(Phe) + 14 Pro-tRNA(Pro) + 14 Ser-tRNA(Ser) + 12 Thr-tRNA(Thr) + Trp-tRNA(Trp) + 4 Tyr-tRNA(Tyr) + 22 Val-tRNA(Val) -> 1006 H+ + 1006 phosphate + 503 ADP + 503 GDP + 12 tRNA(Ala) + 9 tRNA(Arg) + 14 tRNA(Asn) + 12 tRNA(Asp) + 5 tRNA(Cys) + 14 tRNA(Gln) + 17 tRNA(Glu) + 8 tRNA(Gly) + 4 tRNA(His) + 21 tRNA(Ile) + 24 tRNA(Leu) + 30 tRNA(Lys) + 10 tRNA(Met) + 4 tRNA(Phe) + 14 tRNA(Pro) + 14 tRNA(Ser) + 12 tRNA(Thr) + tRNA(Trp) + 4 tRNA(Tyr) + 22 tRNA(Val) + YLR022C_peptide | cytoplasm | - | - | -
r_YLR029C_peptide_translation | 822 H2O + 411 ATP + 411 GTP + 15 Ala-tRNA(Ala) + 33 Arg-tRNA(Arg) + 12 Asn-tRNA(Asn) + 6 Asp-tRNA(Asp) + Cys-tRNA(Cys) + 10 Gln-tRNA(Gln) + 8 Glu-tRNA(Glu) + 13 Gly-tRNA(Gly) + 5 His-tRNA(His) + 6 Ile-tRNA(Ile) + 13 Leu-tRNA(Leu) + 22 Lys-tRNA(Lys) + 2 Met-tRNA(Met) + 4 Phe-tRNA(Phe) + 7 Pro-tRNA(Pro) + 6 Ser-tRNA(Ser) + 10 Thr-tRNA(Thr) + 5 Trp-tRNA(Trp) + 12 Tyr-tRNA(Tyr) + 15 Val-tRNA(Val) -> 822 H+ + 822 phosphate + 411 ADP + 411 GDP + 15 tRNA(Ala) + 33 tRNA(Arg) + 12 tRNA(Asn) + 6 tRNA(Asp) + tRNA(Cys) + 10 tRNA(Gln) + 8 tRNA(Glu) + 13 tRNA(Gly) + 5 tRNA(His) + 6 tRNA(Ile) + 13 tRNA(Leu) + 22 tRNA(Lys) + 2 tRNA(Met) + 4 tRNA(Phe) + 7 tRNA(Pro) + 6 tRNA(Ser) + 10 tRNA(Thr) + 5 tRNA(Trp) + 12 tRNA(Tyr) + 15 tRNA(Val) + YLR029C_peptide | cytoplasm | - | - | -
r_YLR048W_peptide_translation | 1014 H2O + 507 ATP + 507 GTP + 32 Ala-tRNA(Ala) + 15 Arg-tRNA(Arg) + 12 Asn-tRNA(Asn) + 12 Asp-tRNA(Asp) + Cys-tRNA(Cys) + 8 Gln-tRNA(Gln) + 27 Glu-tRNA(Glu) + 12 Gly-tRNA(Gly) + 5 His-tRNA(His) + 15 Ile-tRNA(Ile) + 20 Leu-tRNA(Leu) + 7 Lys-tRNA(Lys) + 3 Met-tRNA(Met) + 8 Phe-tRNA(Phe) + 16 Pro-tRNA(Pro) + 10 Ser-tRNA(Ser) + 15 Thr-tRNA(Thr) + 5 Trp-tRNA(Trp) + 7 Tyr-tRNA(Tyr) + 23 Val-tRNA(Val) -> 1014 H+ + 1014 phosphate + 507 ADP + 507 GDP + 32 tRNA(Ala) + 15 tRNA(Arg) + 12 tRNA(Asn) + 12 tRNA(Asp) + tRNA(Cys) + 8 tRNA(Gln) + 27 tRNA(Glu) + 12 tRNA(Gly) + 5 tRNA(His) + 15 tRNA(Ile) + 20 tRNA(Leu) + 7 tRNA(Lys) + 3 tRNA(Met) + 8 tRNA(Phe) + 16 tRNA(Pro) + 10 tRNA(Ser) + 15 tRNA(Thr) + 5 tRNA(Trp) + 7 tRNA(Tyr) + 23 tRNA(Val) + YLR048W_peptide | cytoplasm | - | - | -
r_YLR059C_peptide_translation | 1082 H2O + 541 ATP + 541 GTP + 17 Ala-tRNA(Ala) + 17 Arg-tRNA(Arg) + 11 Asn-tRNA(Asn) + 14 Asp-tRNA(Asp) + 4 Cys-tRNA(Cys) + 13 Gln-tRNA(Gln) + 20 Glu-tRNA(Glu) + 10 Gly-tRNA(Gly) + 10 His-tRNA(His) + 18 Ile-tRNA(Ile) + 23 Leu-tRNA(Leu) + 15 Lys-tRNA(Lys) + 10 Met-tRNA(Met) + 7 Phe-tRNA(Phe) + 15 Pro-tRNA(Pro) + 22 Ser-tRNA(Ser) + 12 Thr-tRNA(Thr) + 4 Trp-tRNA(Trp) + 10 Tyr-tRNA(Tyr) + 18 Val-tRNA(Val) -> 1082 H+ + 1082 phosphate + 541 ADP + 541 GDP + 17 tRNA(Ala) + 17 tRNA(Arg) + 11 tRNA(Asn) + 14 tRNA(Asp) + 4 tRNA(Cys) + 13 tRNA(Gln) + 20 tRNA(Glu) + 10 tRNA(Gly) + 10 tRNA(His) + 18 tRNA(Ile) + 23 tRNA(Leu) + 15 tRNA(Lys) + 10 tRNA(Met) + 7 tRNA(Phe) + 15 tRNA(Pro) + 22 tRNA(Ser) + 12 tRNA(Thr) + 4 tRNA(Trp) + 10 tRNA(Tyr) + 18 tRNA(Val) + YLR059C_peptide | cytoplasm | - | - | -
r_YLR061W_peptide_translation | 490 H2O + 245 ATP + 245 GTP + 8 Ala-tRNA(Ala) + 4 Arg-tRNA(Arg) + 6 Asn-tRNA(Asn) + 7 Asp-tRNA(Asp) + 3 Gln-tRNA(Gln) + 11 Glu-tRNA(Glu) + 6 Gly-tRNA(Gly) + His-tRNA(His) + 4 Ile-tRNA(Ile) + 7 Leu-tRNA(Leu) + 13 Lys-tRNA(Lys) + 2 Met-tRNA(Met) + 5 Phe-tRNA(Phe) + 4 Pro-tRNA(Pro) + 7 Ser-tRNA(Ser) + 13 Thr-tRNA(Thr) + Trp-tRNA(Trp) + 7 Tyr-tRNA(Tyr) + 13 Val-tRNA(Val) -> 490 H+ + 490 phosphate + 245 ADP + 245 GDP + 8 tRNA(Ala) + 4 tRNA(Arg) + 6 tRNA(Asn) + 7 tRNA(Asp) + 3 tRNA(Gln) + 11 tRNA(Glu) + 6 tRNA(Gly) + tRNA(His) + 4 tRNA(Ile) + 7 tRNA(Leu) + 13 tRNA(Lys) + 2 tRNA(Met) + 5 tRNA(Phe) + 4 tRNA(Pro) + 7 tRNA(Ser) + 13 tRNA(Thr) + tRNA(Trp) + 7 tRNA(Tyr) + 13 tRNA(Val) + YLR061W_peptide | cytoplasm | - | - | -
r_YLR068W_peptide_translation | 610 H2O + 305 ATP + 305 GTP + 6 Ala-tRNA(Ala) + 17 Arg-tRNA(Arg) + 4 Asn-tRNA(Asn) + 8 Asp-tRNA(Asp) + 10 Gln-tRNA(Gln) + 17 Glu-tRNA(Glu) + 5 Gly-tRNA(Gly) + 8 Ile-tRNA(Ile) + 10 Leu-tRNA(Leu) + 33 Lys-tRNA(Lys) + 4 Met-tRNA(Met) + 2 Phe-tRNA(Phe) + 4 Pro-tRNA(Pro) + 4 Ser-tRNA(Ser) + 11 Thr-tRNA(Thr) + 4 Tyr-tRNA(Tyr) + 5 Val-tRNA(Val) -> 610 H+ + 610 phosphate + 305 ADP + 305 GDP + 6 tRNA(Ala) + 17 tRNA(Arg) + 4 tRNA(Asn) + 8 tRNA(Asp) + 10 tRNA(Gln) + 17 tRNA(Glu) + 5 tRNA(Gly) + 8 tRNA(Ile) + 10 tRNA(Leu) + 33 tRNA(Lys) + 4 tRNA(Met) + 2 tRNA(Phe) + 4 tRNA(Pro) + 4 tRNA(Ser) + 11 tRNA(Thr) + 4 tRNA(Tyr) + 5 tRNA(Val) + YLR068W_peptide | cytoplasm | - | - | -
r_YLR074C_peptide_translation | 670 H2O + 335 ATP + 335 GTP + 18 Ala-tRNA(Ala) + 9 Arg-tRNA(Arg) + 8 Asn-tRNA(Asn) + 7 Asp-tRNA(Asp) + 2 Cys-tRNA(Cys) + 6 Gln-tRNA(Gln) + 14 Glu-tRNA(Glu) + 7 Gly-tRNA(Gly) + 5 His-tRNA(His) + 4 Ile-tRNA(Ile) + 17 Leu-tRNA(Leu) + 16 Lys-tRNA(Lys) + 3 Met-tRNA(Met) + Phe-tRNA(Phe) + 6 Pro-tRNA(Pro) + 10 Ser-tRNA(Ser) + 16 Thr-tRNA(Thr) + Trp-tRNA(Trp) + 7 Tyr-tRNA(Tyr) + 10 Val-tRNA(Val) -> 670 H+ + 670 phosphate + 335 ADP + 335 GDP + 18 tRNA(Ala) + 9 tRNA(Arg) + 8 tRNA(Asn) + 7 tRNA(Asp) + 2 tRNA(Cys) + 6 tRNA(Gln) + 14 tRNA(Glu) + 7 tRNA(Gly) + 5 tRNA(His) + 4 tRNA(Ile) + 17 tRNA(Leu) + 16 tRNA(Lys) + 3 tRNA(Met) + tRNA(Phe) + 6 tRNA(Pro) + 10 tRNA(Ser) + 16 tRNA(Thr) + tRNA(Trp) + 7 tRNA(Tyr) + 10 tRNA(Val) + YLR074C_peptide | cytoplasm | - | - | -
r_YLR075W_peptide_translation | 890 H2O + 445 ATP + 445 GTP + 20 Ala-tRNA(Ala) + 22 Arg-tRNA(Arg) + 9 Asn-tRNA(Asn) + 11 Asp-tRNA(Asp) + 4 Cys-tRNA(Cys) + 8 Gln-tRNA(Gln) + 12 Glu-tRNA(Glu) + 14 Gly-tRNA(Gly) + 5 His-tRNA(His) + 10 Ile-tRNA(Ile) + 17 Leu-tRNA(Leu) + 22 Lys-tRNA(Lys) + 5 Met-tRNA(Met) + 10 Phe-tRNA(Phe) + 10 Pro-tRNA(Pro) + 12 Ser-tRNA(Ser) + 5 Thr-tRNA(Thr) + 2 Trp-tRNA(Trp) + 9 Tyr-tRNA(Tyr) + 15 Val-tRNA(Val) -> 890 H+ + 890 phosphate + 445 ADP + 445 GDP + 20 tRNA(Ala) + 22 tRNA(Arg) + 9 tRNA(Asn) + 11 tRNA(Asp) + 4 tRNA(Cys) + 8 tRNA(Gln) + 12 tRNA(Glu) + 14 tRNA(Gly) + 5 tRNA(His) + 10 tRNA(Ile) + 17 tRNA(Leu) + 22 tRNA(Lys) + 5 tRNA(Met) + 10 tRNA(Phe) + 10 tRNA(Pro) + 12 tRNA(Ser) + 5 tRNA(Thr) + 2 tRNA(Trp) + 9 tRNA(Tyr) + 15 tRNA(Val) + YLR075W_peptide | cytoplasm | - | - | -
r_YLR106C_peptide_translation | 19646 H2O + 9823 ATP + 9823 GTP + 263 Ala-tRNA(Ala) + 195 Arg-tRNA(Arg) + 288 Asn-tRNA(Asn) + 362 Asp-tRNA(Asp) + 39 Cys-tRNA(Cys) + 179 Gln-tRNA(Gln) + 435 Glu-tRNA(Glu) + 210 Gly-tRNA(Gly) + 79 His-tRNA(His) + 343 Ile-tRNA(Ile) + 565 Leu-tRNA(Leu) + 369 Lys-tRNA(Lys) + 97 Met-tRNA(Met) + 226 Phe-tRNA(Phe) + 157 Pro-tRNA(Pro) + 400 Ser-tRNA(Ser) + 263 Thr-tRNA(Thr) + 53 Trp-tRNA(Trp) + 137 Tyr-tRNA(Tyr) + 251 Val-tRNA(Val) -> 19646 H+ + 19646 phosphate + 9823 ADP + 9823 GDP + 263 tRNA(Ala) + 195 tRNA(Arg) + 288 tRNA(Asn) + 362 tRNA(Asp) + 39 tRNA(Cys) + 179 tRNA(Gln) + 435 tRNA(Glu) + 210 tRNA(Gly) + 79 tRNA(His) + 343 tRNA(Ile) + 565 tRNA(Leu) + 369 tRNA(Lys) + 97 tRNA(Met) + 226 tRNA(Phe) + 157 tRNA(Pro) + 400 tRNA(Ser) + 263 tRNA(Thr) + 53 tRNA(Trp) + 137 tRNA(Tyr) + 251 tRNA(Val) + YLR106C_peptide | cytoplasm | - | - | -
r_YLR129W_peptide_translation | 3778 H2O + 1889 ATP + 1889 GTP + 53 Ala-tRNA(Ala) + 30 Arg-tRNA(Arg) + 35 Asn-tRNA(Asn) + 68 Asp-tRNA(Asp) + 13 Cys-tRNA(Cys) + 33 Gln-tRNA(Gln) + 68 Glu-tRNA(Glu) + 58 Gly-tRNA(Gly) + 24 His-tRNA(His) + 65 Ile-tRNA(Ile) + 105 Leu-tRNA(Leu) + 85 Lys-tRNA(Lys) + 16 Met-tRNA(Met) + 41 Phe-tRNA(Phe) + 21 Pro-tRNA(Pro) + 79 Ser-tRNA(Ser) + 59 Thr-tRNA(Thr) + 19 Trp-tRNA(Trp) + 22 Tyr-tRNA(Tyr) + 50 Val-tRNA(Val) -> 3778 H+ + 3778 phosphate + 1889 ADP + 1889 GDP + 53 tRNA(Ala) + 30 tRNA(Arg) + 35 tRNA(Asn) + 68 tRNA(Asp) + 13 tRNA(Cys) + 33 tRNA(Gln) + 68 tRNA(Glu) + 58 tRNA(Gly) + 24 tRNA(His) + 65 tRNA(Ile) + 105 tRNA(Leu) + 85 tRNA(Lys) + 16 tRNA(Met) + 41 tRNA(Phe) + 21 tRNA(Pro) + 79 tRNA(Ser) + 59 tRNA(Thr) + 19 tRNA(Trp) + 22 tRNA(Tyr) + 50 tRNA(Val) + YLR129W_peptide | cytoplasm | - | - | -
r_YLR167W_peptide_translation | 614 H2O + 307 ATP + 307 GTP + 6 Ala-tRNA(Ala) + 8 Arg-tRNA(Arg) + 5 Asn-tRNA(Asn) + 8 Asp-tRNA(Asp) + 4 Cys-tRNA(Cys) + 6 Gln-tRNA(Gln) + 7 Glu-tRNA(Glu) + 11 Gly-tRNA(Gly) + 5 His-tRNA(His) + 8 Ile-tRNA(Ile) + 14 Leu-tRNA(Leu) + 25 Lys-tRNA(Lys) + 2 Met-tRNA(Met) + 3 Phe-tRNA(Phe) + 4 Pro-tRNA(Pro) + 8 Ser-tRNA(Ser) + 11 Thr-tRNA(Thr) + 6 Tyr-tRNA(Tyr) + 12 Val-tRNA(Val) -> 614 H+ + 614 phosphate + 307 ADP + 307 GDP + 6 tRNA(Ala) + 8 tRNA(Arg) + 5 tRNA(Asn) + 8 tRNA(Asp) + 4 tRNA(Cys) + 6 tRNA(Gln) + 7 tRNA(Glu) + 11 tRNA(Gly) + 5 tRNA(His) + 8 tRNA(Ile) + 14 tRNA(Leu) + 25 tRNA(Lys) + 2 tRNA(Met) + 3 tRNA(Phe) + 4 tRNA(Pro) + 8 tRNA(Ser) + 11 tRNA(Thr) + 6 tRNA(Tyr) + 12 tRNA(Val) + YLR167W_peptide | cytoplasm | - | - | -
r_YLR175W_peptide_translation | 1938 H2O + 969 ATP + 969 GTP + 27 Ala-tRNA(Ala) + 27 Arg-tRNA(Arg) + 14 Asn-tRNA(Asn) + 31 Asp-tRNA(Asp) + 9 Cys-tRNA(Cys) + 13 Gln-tRNA(Gln) + 48 Glu-tRNA(Glu) + 29 Gly-tRNA(Gly) + 8 His-tRNA(His) + 23 Ile-tRNA(Ile) + 44 Leu-tRNA(Leu) + 65 Lys-tRNA(Lys) + 11 Met-tRNA(Met) + 5 Phe-tRNA(Phe) + 17 Pro-tRNA(Pro) + 36 Ser-tRNA(Ser) + 22 Thr-tRNA(Thr) + 6 Trp-tRNA(Trp) + 14 Tyr-tRNA(Tyr) + 35 Val-tRNA(Val) -> 1938 H+ + 1938 phosphate + 969 ADP + 969 GDP + 27 tRNA(Ala) + 27 tRNA(Arg) + 14 tRNA(Asn) + 31 tRNA(Asp) + 9 tRNA(Cys) + 13 tRNA(Gln) + 48 tRNA(Glu) + 29 tRNA(Gly) + 8 tRNA(His) + 23 tRNA(Ile) + 44 tRNA(Leu) + 65 tRNA(Lys) + 11 tRNA(Met) + 5 tRNA(Phe) + 17 tRNA(Pro) + 36 tRNA(Ser) + 22 tRNA(Thr) + 6 tRNA(Trp) + 14 tRNA(Tyr) + 35 tRNA(Val) + YLR175W_peptide | cytoplasm | - | - | -
r_YLR185W_peptide_translation | 358 H2O + 179 ATP + 179 GTP + 7 Ala-tRNA(Ala) + 11 Arg-tRNA(Arg) + 4 Asn-tRNA(Asn) + 4 Cys-tRNA(Cys) + 2 Gln-tRNA(Gln) + 10 Gly-tRNA(Gly) + 5 His-tRNA(His) + 2 Leu-tRNA(Leu) + 11 Lys-tRNA(Lys) + 3 Met-tRNA(Met) + 4 Phe-tRNA(Phe) + 2 Pro-tRNA(Pro) + 10 Ser-tRNA(Ser) + 8 Thr-tRNA(Thr) + Trp-tRNA(Trp) + 3 Tyr-tRNA(Tyr) + 2 Val-tRNA(Val) -> 358 H+ + 358 phosphate + 179 ADP + 179 GDP + 7 tRNA(Ala) + 11 tRNA(Arg) + 4 tRNA(Asn) + 4 tRNA(Cys) + 2 tRNA(Gln) + 10 tRNA(Gly) + 5 tRNA(His) + 2 tRNA(Leu) + 11 tRNA(Lys) + 3 tRNA(Met) + 4 tRNA(Phe) + 2 tRNA(Pro) + 10 tRNA(Ser) + 8 tRNA(Thr) + tRNA(Trp) + 3 tRNA(Tyr) + 2 tRNA(Val) + YLR185W_peptide | cytoplasm | - | - | -
r_YLR186W_peptide_translation | 1014 H2O + 507 ATP + 507 GTP + 16 Ala-tRNA(Ala) + 13 Arg-tRNA(Arg) + 9 Asn-tRNA(Asn) + 20 Asp-tRNA(Asp) + 6 Cys-tRNA(Cys) + 8 Gln-tRNA(Gln) + 11 Glu-tRNA(Glu) + 14 Gly-tRNA(Gly) + 6 His-tRNA(His) + 17 Ile-tRNA(Ile) + 28 Leu-tRNA(Leu) + 22 Lys-tRNA(Lys) + 7 Met-tRNA(Met) + 6 Phe-tRNA(Phe) + 13 Pro-tRNA(Pro) + 19 Ser-tRNA(Ser) + 11 Thr-tRNA(Thr) + Trp-tRNA(Trp) + 5 Tyr-tRNA(Tyr) + 21 Val-tRNA(Val) -> 1014 H+ + 1014 phosphate + 507 ADP + 507 GDP + 16 tRNA(Ala) + 13 tRNA(Arg) + 9 tRNA(Asn) + 20 tRNA(Asp) + 6 tRNA(Cys) + 8 tRNA(Gln) + 11 tRNA(Glu) + 14 tRNA(Gly) + 6 tRNA(His) + 17 tRNA(Ile) + 28 tRNA(Leu) + 22 tRNA(Lys) + 7 tRNA(Met) + 6 tRNA(Phe) + 13 tRNA(Pro) + 19 tRNA(Ser) + 11 tRNA(Thr) + tRNA(Trp) + 5 tRNA(Tyr) + 21 tRNA(Val) + YLR186W_peptide | cytoplasm | - | - | -
r_YLR197W_peptide_translation | 2022 H2O + 1011 ATP + 1011 GTP + 44 Ala-tRNA(Ala) + 18 Arg-tRNA(Arg) + 25 Asn-tRNA(Asn) + 33 Asp-tRNA(Asp) + 4 Cys-tRNA(Cys) + 19 Gln-tRNA(Gln) + 46 Glu-tRNA(Glu) + 25 Gly-tRNA(Gly) + 8 His-tRNA(His) + 29 Ile-tRNA(Ile) + 53 Leu-tRNA(Leu) + 71 Lys-tRNA(Lys) + 8 Met-tRNA(Met) + 18 Phe-tRNA(Phe) + 13 Pro-tRNA(Pro) + 37 Ser-tRNA(Ser) + 14 Thr-tRNA(Thr) + 2 Trp-tRNA(Trp) + 15 Tyr-tRNA(Tyr) + 23 Val-tRNA(Val) -> 2022 H+ + 2022 phosphate + 1011 ADP + 1011 GDP + 44 tRNA(Ala) + 18 tRNA(Arg) + 25 tRNA(Asn) + 33 tRNA(Asp) + 4 tRNA(Cys) + 19 tRNA(Gln) + 46 tRNA(Glu) + 25 tRNA(Gly) + 8 tRNA(His) + 29 tRNA(Ile) + 53 tRNA(Leu) + 71 tRNA(Lys) + 8 tRNA(Met) + 18 tRNA(Phe) + 13 tRNA(Pro) + 37 tRNA(Ser) + 14 tRNA(Thr) + 2 tRNA(Trp) + 15 tRNA(Tyr) + 23 tRNA(Val) + YLR197W_peptide | cytoplasm | - | - | -
r_YLR221C_peptide_translation | 886 H2O + 443 ATP + 443 GTP + 13 Ala-tRNA(Ala) + 9 Arg-tRNA(Arg) + 17 Asn-tRNA(Asn) + 19 Asp-tRNA(Asp) + 4 Gln-tRNA(Gln) + 29 Glu-tRNA(Glu) + 11 Gly-tRNA(Gly) + 2 His-tRNA(His) + 16 Ile-tRNA(Ile) + 18 Leu-tRNA(Leu) + 25 Lys-tRNA(Lys) + 5 Met-tRNA(Met) + 6 Phe-tRNA(Phe) + 5 Pro-tRNA(Pro) + 24 Ser-tRNA(Ser) + 6 Thr-tRNA(Thr) + 3 Tyr-tRNA(Tyr) + 9 Val-tRNA(Val) -> 886 H+ + 886 phosphate + 443 ADP + 443 GDP + 13 tRNA(Ala) + 9 tRNA(Arg) + 17 tRNA(Asn) + 19 tRNA(Asp) + 4 tRNA(Gln) + 29 tRNA(Glu) + 11 tRNA(Gly) + 2 tRNA(His) + 16 tRNA(Ile) + 18 tRNA(Leu) + 25 tRNA(Lys) + 5 tRNA(Met) + 6 tRNA(Phe) + 5 tRNA(Pro) + 24 tRNA(Ser) + 6 tRNA(Thr) + 3 tRNA(Tyr) + 9 tRNA(Val) + YLR221C_peptide | cytoplasm | - | - | -
r_YLR222C_peptide_translation | 3274 H2O + 1637 ATP + 1637 GTP + 49 Ala-tRNA(Ala) + 24 Arg-tRNA(Arg) + 44 Asn-tRNA(Asn) + 60 Asp-tRNA(Asp) + 13 Cys-tRNA(Cys) + 31 Gln-tRNA(Gln) + 49 Glu-tRNA(Glu) + 49 Gly-tRNA(Gly) + 19 His-tRNA(His) + 72 Ile-tRNA(Ile) + 90 Leu-tRNA(Leu) + 58 Lys-tRNA(Lys) + 18 Met-tRNA(Met) + 21 Phe-tRNA(Phe) + 24 Pro-tRNA(Pro) + 66 Ser-tRNA(Ser) + 51 Thr-tRNA(Thr) + 14 Trp-tRNA(Trp) + 21 Tyr-tRNA(Tyr) + 45 Val-tRNA(Val) -> 3274 H+ + 3274 phosphate + 1637 ADP + 1637 GDP + 49 tRNA(Ala) + 24 tRNA(Arg) + 44 tRNA(Asn) + 60 tRNA(Asp) + 13 tRNA(Cys) + 31 tRNA(Gln) + 49 tRNA(Glu) + 49 tRNA(Gly) + 19 tRNA(His) + 72 tRNA(Ile) + 90 tRNA(Leu) + 58 tRNA(Lys) + 18 tRNA(Met) + 21 tRNA(Phe) + 24 tRNA(Pro) + 66 tRNA(Ser) + 51 tRNA(Thr) + 14 tRNA(Trp) + 21 tRNA(Tyr) + 45 tRNA(Val) + YLR222C_peptide | cytoplasm | - | - | -
r_YLR264W_peptide_translation | 274 H2O + 137 ATP + 137 GTP + 2 Ala-tRNA(Ala) + 10 Arg-tRNA(Arg) + 2 Asn-tRNA(Asn) + 3 Asp-tRNA(Asp) + Gln-tRNA(Gln) + 6 Glu-tRNA(Glu) + 5 Gly-tRNA(Gly) + 3 Ile-tRNA(Ile) + 6 Leu-tRNA(Leu) + 4 Lys-tRNA(Lys) + 3 Met-tRNA(Met) + Phe-tRNA(Phe) + 2 Pro-tRNA(Pro) + 4 Ser-tRNA(Ser) + 6 Thr-tRNA(Thr) + 10 Val-tRNA(Val) -> 274 H+ + 274 phosphate + 137 ADP + 137 GDP + 2 tRNA(Ala) + 10 tRNA(Arg) + 2 tRNA(Asn) + 3 tRNA(Asp) + tRNA(Gln) + 6 tRNA(Glu) + 5 tRNA(Gly) + 3 tRNA(Ile) + 6 tRNA(Leu) + 4 tRNA(Lys) + 3 tRNA(Met) + tRNA(Phe) + 2 tRNA(Pro) + 4 tRNA(Ser) + 6 tRNA(Thr) + 10 tRNA(Val) + YLR264W_peptide | cytoplasm | - | - | -
r_YLR276C_peptide_translation | 2382 H2O + 1191 ATP + 1191 GTP + 27 Ala-tRNA(Ala) + 26 Arg-tRNA(Arg) + 31 Asn-tRNA(Asn) + 34 Asp-tRNA(Asp) + 5 Cys-tRNA(Cys) + 32 Gln-tRNA(Gln) + 45 Glu-tRNA(Glu) + 29 Gly-tRNA(Gly) + 13 His-tRNA(His) + 38 Ile-tRNA(Ile) + 69 Leu-tRNA(Leu) + 70 Lys-tRNA(Lys) + 8 Met-tRNA(Met) + 25 Phe-tRNA(Phe) + 22 Pro-tRNA(Pro) + 33 Ser-tRNA(Ser) + 28 Thr-tRNA(Thr) + 20 Tyr-tRNA(Tyr) + 40 Val-tRNA(Val) -> 2382 H+ + 2382 phosphate + 1191 ADP + 1191 GDP + 27 tRNA(Ala) + 26 tRNA(Arg) + 31 tRNA(Asn) + 34 tRNA(Asp) + 5 tRNA(Cys) + 32 tRNA(Gln) + 45 tRNA(Glu) + 29 tRNA(Gly) + 13 tRNA(His) + 38 tRNA(Ile) + 69 tRNA(Leu) + 70 tRNA(Lys) + 8 tRNA(Met) + 25 tRNA(Phe) + 22 tRNA(Pro) + 33 tRNA(Ser) + 28 tRNA(Thr) + 20 tRNA(Tyr) + 40 tRNA(Val) + YLR276C_peptide | cytoplasm | - | - | -
r_YLR287C_A_peptide_translation | 258 H2O + 129 ATP + 129 GTP + 4 Ala-tRNA(Ala) + 7 Arg-tRNA(Arg) + 3 Asn-tRNA(Asn) + 2 Gln-tRNA(Gln) + 2 Glu-tRNA(Glu) + 5 Gly-tRNA(Gly) + His-tRNA(His) + 4 Leu-tRNA(Leu) + 11 Lys-tRNA(Lys) + 3 Met-tRNA(Met) + Phe-tRNA(Phe) + 5 Pro-tRNA(Pro) + 3 Ser-tRNA(Ser) + 4 Thr-tRNA(Thr) + 2 Tyr-tRNA(Tyr) + 7 Val-tRNA(Val) -> 258 H+ + 258 phosphate + 129 ADP + 129 GDP + 4 tRNA(Ala) + 7 tRNA(Arg) + 3 tRNA(Asn) + 2 tRNA(Gln) + 2 tRNA(Glu) + 5 tRNA(Gly) + tRNA(His) + 4 tRNA(Leu) + 11 tRNA(Lys) + 3 tRNA(Met) + tRNA(Phe) + 5 tRNA(Pro) + 3 tRNA(Ser) + 4 tRNA(Thr) + 2 tRNA(Tyr) + 7 tRNA(Val) + YLR287C_A_peptide | cytoplasm | - | - | -
r_YLR325C_peptide_translation | 318 H2O + 159 ATP + 159 GTP + 6 Ala-tRNA(Ala) + 6 Arg-tRNA(Arg) + 4 Asn-tRNA(Asn) + 3 Asp-tRNA(Asp) + 3 Gln-tRNA(Gln) + 2 Glu-tRNA(Glu) + 3 Gly-tRNA(Gly) + 5 Ile-tRNA(Ile) + 9 Leu-tRNA(Leu) + 13 Lys-tRNA(Lys) + 2 Met-tRNA(Met) + 3 Phe-tRNA(Phe) + 3 Pro-tRNA(Pro) + 4 Ser-tRNA(Ser) + 7 Thr-tRNA(Thr) + Tyr-tRNA(Tyr) + 5 Val-tRNA(Val) -> 318 H+ + 318 phosphate + 159 ADP + 159 GDP + 6 tRNA(Ala) + 6 tRNA(Arg) + 4 tRNA(Asn) + 3 tRNA(Asp) + 3 tRNA(Gln) + 2 tRNA(Glu) + 3 tRNA(Gly) + 5 tRNA(Ile) + 9 tRNA(Leu) + 13 tRNA(Lys) + 2 tRNA(Met) + 3 tRNA(Phe) + 3 tRNA(Pro) + 4 tRNA(Ser) + 7 tRNA(Thr) + tRNA(Tyr) + 5 tRNA(Val) + YLR325C_peptide | cytoplasm | - | - | -
r_YLR333C_peptide_translation | 438 H2O + 219 ATP + 219 GTP + 15 Ala-tRNA(Ala) + 7 Arg-tRNA(Arg) + 4 Asp-tRNA(Asp) + 5 Gln-tRNA(Gln) + 5 Glu-tRNA(Glu) + 5 Gly-tRNA(Gly) + 3 His-tRNA(His) + 8 Ile-tRNA(Ile) + 9 Leu-tRNA(Leu) + 18 Lys-tRNA(Lys) + 3 Met-tRNA(Met) + 4 Pro-tRNA(Pro) + 10 Ser-tRNA(Ser) + 2 Thr-tRNA(Thr) + Trp-tRNA(Trp) + 4 Tyr-tRNA(Tyr) + 6 Val-tRNA(Val) -> 438 H+ + 438 phosphate + 219 ADP + 219 GDP + 15 tRNA(Ala) + 7 tRNA(Arg) + 4 tRNA(Asp) + 5 tRNA(Gln) + 5 tRNA(Glu) + 5 tRNA(Gly) + 3 tRNA(His) + 8 tRNA(Ile) + 9 tRNA(Leu) + 18 tRNA(Lys) + 3 tRNA(Met) + 4 tRNA(Pro) + 10 tRNA(Ser) + 2 tRNA(Thr) + tRNA(Trp) + 4 tRNA(Tyr) + 6 tRNA(Val) + YLR333C_peptide | cytoplasm | - | - | -
r_YLR336C_peptide_translation | 3602 H2O + 1801 ATP + 1801 GTP + 50 Ala-tRNA(Ala) + 49 Arg-tRNA(Arg) + 58 Asn-tRNA(Asn) + 77 Asp-tRNA(Asp) + 5 Cys-tRNA(Cys) + 24 Gln-tRNA(Gln) + 75 Glu-tRNA(Glu) + 42 Gly-tRNA(Gly) + 12 His-tRNA(His) + 66 Ile-tRNA(Ile) + 90 Leu-tRNA(Leu) + 90 Lys-tRNA(Lys) + 20 Met-tRNA(Met) + 37 Phe-tRNA(Phe) + 19 Pro-tRNA(Pro) + 95 Ser-tRNA(Ser) + 27 Thr-tRNA(Thr) + 9 Trp-tRNA(Trp) + 27 Tyr-tRNA(Tyr) + 28 Val-tRNA(Val) -> 3602 H+ + 3602 phosphate + 1801 ADP + 1801 GDP + 50 tRNA(Ala) + 49 tRNA(Arg) + 58 tRNA(Asn) + 77 tRNA(Asp) + 5 tRNA(Cys) + 24 tRNA(Gln) + 75 tRNA(Glu) + 42 tRNA(Gly) + 12 tRNA(His) + 66 tRNA(Ile) + 90 tRNA(Leu) + 90 tRNA(Lys) + 20 tRNA(Met) + 37 tRNA(Phe) + 19 tRNA(Pro) + 95 tRNA(Ser) + 27 tRNA(Thr) + 9 tRNA(Trp) + 27 tRNA(Tyr) + 28 tRNA(Val) + YLR336C_peptide | cytoplasm | - | - | -
r_YLR340W_peptide_translation | 1254 H2O + 627 ATP + 627 GTP + 36 Ala-tRNA(Ala) + 13 Arg-tRNA(Arg) + 14 Asn-tRNA(Asn) + 17 Asp-tRNA(Asp) + 6 Gln-tRNA(Gln) + 27 Glu-tRNA(Glu) + 22 Gly-tRNA(Gly) + 4 His-tRNA(His) + 18 Ile-tRNA(Ile) + 25 Leu-tRNA(Leu) + 15 Lys-tRNA(Lys) + 7 Met-tRNA(Met) + 15 Phe-tRNA(Phe) + 15 Pro-tRNA(Pro) + 22 Ser-tRNA(Ser) + 14 Thr-tRNA(Thr) + Trp-tRNA(Trp) + 9 Tyr-tRNA(Tyr) + 33 Val-tRNA(Val) -> 1254 H+ + 1254 phosphate + 627 ADP + 627 GDP + 36 tRNA(Ala) + 13 tRNA(Arg) + 14 tRNA(Asn) + 17 tRNA(Asp) + 6 tRNA(Gln) + 27 tRNA(Glu) + 22 tRNA(Gly) + 4 tRNA(His) + 18 tRNA(Ile) + 25 tRNA(Leu) + 15 tRNA(Lys) + 7 tRNA(Met) + 15 tRNA(Phe) + 15 tRNA(Pro) + 22 tRNA(Ser) + 14 tRNA(Thr) + tRNA(Trp) + 9 tRNA(Tyr) + 33 tRNA(Val) + YLR340W_peptide | cytoplasm | - | - | -